Glycine and Serine Metabolism in Synechocystis sp. PCC 6803
Subsystem of Synechocystis_6803 (krotlkpt/syn-growth-fit), a genome-scale metabolic model of Synechocystis sp. PCC 6803. It holds 6 reactions and 5 genes.
The model file names no subsystems; reactions are grouped by the subsystem or pathway that their identifiers have in BiGG, VMH, KEGG or MetaCyc, so a group may be only a fragment of its pathway.

1. Glycerate kinase (GLYCK2), EC 2.7.1.165
   ATP + D-Glycerate → ADP + 2-Phospho-D-glycerate + H+  (cytosol)
   Genes: slr1840

2. Phosphoglycerate dehydrogenase (PGCD), EC 1.1.1.95
   3-Phospho-D-glycerate + NAD+ ⇌ 3-Phosphonooxypyruvate + NADH + H+  (cytosol)
   Genes: sll1908

3. Phosphoserine transaminase (PSERT), EC 2.6.1.52
   O-Phospho-L-serine + 2-Oxoglutarate ⇌ 3-Phosphonooxypyruvate + L-Glutamate  (cytosol)
   Genes: sll1559

4. Phosphoserine phosphatase (L-serine) (PSP_L), EC 3.1.3.3
   O-Phospho-L-serine + H2O → L-Serine + Orthophosphate  (cytosol)
   Genes: slr1124

5. Glycine hydroxymethyltransferase, reversible (GHMT2r), EC 2.1.2.1
   5,10-Methylenetetrahydrofolate + Glycine + H2O ⇌ Tetrahydrofolate + L-Serine  (cytosol)
   Genes: sll1931

6. glyoxylate aminotransferase (AGTi), EC 2.6.1.44
   L-Alanine + Glyoxylate ⇌ Glycine + Pyruvate  (cytosol)
   Genes: sll1559